# Quorum sensing - Picosynechococcus sp. PCC 11901
KEGG pathway pip02024
Organism: Picosynechococcus sp. PCC 11901 (Prokaryotes > Bacteria > Cyanobacteriota > Picosynechococcus)
Genes are placed on KEGG's reference pathway by orthology. The organism may not use every step.
Only part of this genome's gene assignments is listed here.
Class: Cellular Processes > Cellular community - prokaryotes

Quorum sensing (QS) is a regulatory system that allows bacteria to share information about cell density and adjust gene expression accordingly. All QS bacteria produce and release chemical signal molecules called autoinducers (AIs) that increase in concentration as a function of cell density. The most commonly studied AIs belong to one of the following three categories: acylated homoserine lactones, also referred to as AI-1, used by Gram-negative bacteria; peptide signals, used by Gram-positive bacteria; and AI-2, used by both Gram-negative and Gram-positive bacteria. QS can be divided into at least 4 steps: production of AIs by the bacterial cell; release of AIs, either actively or passively, into the surrounding environment; recognition of AIs by specific receptors; and leading to changes in gene regulation once they exceed a threshold concentration. The processes controlled by QS include virulence, competence, conjugation, antibiotic production, motility, sporulation, and biofilm formation.

Genes
- FEK30_07485: long-chain fatty acid--CoA ligase [K01897; EC 6.2.1.3]
- secA (FEK30_10475): preprotein translocase subunit SecA [K03070; EC 7.4.2.8]
- secE (FEK30_09210): preprotein translocase subunit SecE [K03073]
- secG (FEK30_15400): preprotein translocase subunit SecG [K03075]
- secY (FEK30_09125): preprotein translocase subunit SecY [K03076]
- ftsY (FEK30_03635): fused signal recognition particle receptor [K03110]
- yidC (FEK30_09445): YidC/Oxa1 family membrane protein insertase [K03217]
- FEK30_13395: Crp/Fnr family transcriptional regulator [K10914]
- ribD (FEK30_11545): diaminohydroxyphosphoribosylaminopyrimidine deaminase / 5-amino-6-(5-phosphoribosylamino)uracil reductase [K11752; EC 3.5.4.26, 1.1.1.193]
